Transport, solvent extrusion in an organism or community that the file does not name
Subsystem of SRR9274695.asm1 (Gibbons-Lab/2021_microbiome_course_data), a genome-scale metabolic model of an organism or community that the file does not name. It holds 14 reactions and 5 genes.
The model file names no subsystems; reactions are grouped by the subsystem or pathway that their identifiers have in BiGG, VMH, KEGG or MetaCyc, so a group may be only a fragment of its pathway.

reaction | equation | compartment | EC | gene rule | PMID
APCt5: Ampicilin  transport out via proton antiport TtgABC system  cytoplasmexternal | Ampicillin [cytosol] + H+ [periplasm] -> Ampicillin [extracellular space] + H+ [cytosol] | several | - | k141_1_9 or (k141_165_215 and k141_292_13 and k141_381_7) | -
APCt6: Ampicilin  transport out via proton antiport TtgABC system  periplasmexternal | Ampicillin [periplasm] + H+ [periplasm] -> Ampicillin [extracellular space] + H+ [cytosol] | several | - | k141_1_9 or (k141_165_215 and k141_292_13 and k141_381_7) | -
CMt2ex: Chloramphenicol extrusion | Chloramphenicol [cytosol] + H+ [periplasm] -> Chloramphenicol [extracellular space] + H+ [cytosol] | several | - | k141_1_9 or (k141_165_215 and k141_292_13 and k141_381_7) | -
FALDep: Formaldehyde extrusion pump | Formaldehyde [cytosol] + H+ [periplasm] -> Formaldehyde [extracellular space] + H+ [cytosol] | several | - | k141_165_215 and k141_292_13 | -
FALDtpp2: Formaldehyde extrusion  pp | Formaldehyde [cytosol] + H+ [periplasm] -> Formaldehyde [periplasm] + H+ [cytosol] | several | - | k141_247_37 | -
INDOLEt5: Indole transport out via proton antiport  cytosolexternal | H+ [periplasm] + Indole [cytosol] -> H+ [cytosol] + Indole [extracellular space] | several | - | k141_1_9 or (k141_165_215 and k141_292_13 and k141_381_7) | -
INDOLEt6: Indole transport out via proton antiport  periplasmexternal | H+ [periplasm] + Indole [periplasm] -> H+ [cytosol] + Indole [extracellular space] | several | - | k141_1_9 or (k141_165_215 and k141_292_13 and k141_381_7) | -
MXYLt5: M xylene  transport out via proton antiport  cytosolexternal | H+ [periplasm] + M-Xylene [cytosol] -> H+ [cytosol] + M-Xylene [extracellular space] | several | - | k141_1_9 or (k141_165_215 and k141_292_13 and k141_381_7) | -
MXYLt6: M xylene transport out via proton antiport  periplasmexternal | H+ [periplasm] + M-Xylene [periplasm] -> H+ [cytosol] + M-Xylene [extracellular space] | several | - | k141_1_9 or (k141_165_215 and k141_292_13 and k141_381_7) | -
PXYLt5: P xylene  transport out via proton antiport  cytosolexternal | H+ [periplasm] + P-methyltoluene [cytosol] -> H+ [cytosol] + P-methyltoluene [extracellular space] | several | - | k141_1_9 or (k141_165_215 and k141_292_13 and k141_381_7) | -
PXYLt6: P xylene transport out via proton antiport  periplasmexternal | H+ [periplasm] + P-methyltoluene [periplasm] -> H+ [cytosol] + P-methyltoluene [extracellular space] | several | - | k141_1_9 or (k141_165_215 and k141_292_13 and k141_381_7) | -
TOLt5: Toluene  transport out via proton antiport  cytosolexternal | H+ [periplasm] + Toluene [cytosol] -> H+ [cytosol] + Toluene [extracellular space] | several | - | k141_1_9 or (k141_165_215 and k141_292_13 and k141_381_7) | -
TOLt6: Toluene transport out via proton antiport  periplasmexternal | H+ [periplasm] + Toluene [periplasm] -> H+ [cytosol] + Toluene [extracellular space] | several | - | k141_1_9 or (k141_165_215 and k141_292_13 and k141_381_7) | -
TTRCYCt5: Tetracycline transport via TtgABC  system | H+ [periplasm] + Tetracycline [cytosol] -> H+ [cytosol] + Tetracycline [extracellular space] | several | - | k141_1_9 or (k141_165_215 and k141_292_13 and k141_381_7) | -